# Cardiolipin Biosynthesis CL(18:3(9Z,12Z,15Z)/18:3(9Z,12Z,15Z)/18:3(9Z,12Z,15Z)/20:0) (SMP0086512, PW087531)

Organism: Caenorhabditis elegans
Category: Metabolic

## Summary
Cardiolipin (CL) is an important component of the inner mitochondrial membrane where it constitutes about 20% of the total lipid composition. It is essential for the optimal function of numerous enzymes that are involved in mitochondrial energy metabolism (Wikipedia). Cardiolipin biosynthesis occurs mainly in the mitochondria, but there also exists an alternative synthesis route for CDP-diacylglycerol that takes place in the endoplasmic reticulum. This second route may supplement this pathway. All membrane-localized enzymes are coloured dark green in the image. First, dihydroxyacetone phosphate (or glycerone phosphate) from glycolysis is used by the cytosolic enzyme glycerol-3-phosphate dehydrogenase [NAD(+)] to synthesize sn-glycerol 3-phosphate. Second, the mitochondrial outer membrane enzyme glycerol-3-phosphate acyltransferase esterifies an acyl-group to the sn-1 position of sn-glycerol 3-phosphate to form 1-acyl-sn-glycerol 3-phosphate (lysophosphatidic acid or LPA). Third, the enzyme 1-acyl-sn-glycerol-3-phosphate acyltransferase converts LPA into phosphatidic acid (PA or 1,2-diacyl-sn-glycerol 3-phosphate) by esterifying an acyl-group to the sn-2 position of the glycerol backbone. PA is then transferred to the inner mitochondrial membrane to continue cardiolipin synthesis. Fourth, magnesium-dependent phosphatidate cytidylyltransferase catalyzes the conversion of PA into CDP-diacylglycerol. Fifth, CDP-diacylglycerol--glycerol-3-phosphate 3-phosphatidyltransferase synthesizes phosphatidylglycerophosphate (PGP). Sixth, phosphatidylglycerophosphatase and protein-tyrosine phosphatase dephosphorylates PGP to form phosphatidylglycerol (PG). Last, cardiolipin synthase catalyzes the synthesis of cardiolipin by transferring a phosphatidyl group from a second CDP-diacylglycerol to PG.

## Reactions
1. NADH + Dihydroxyacetone phosphate + Hydrogen Ion => NAD + Glycerol 3-phosphate; catalyst: Glycerol-3-phosphate dehydrogenase [NAD(+)], cytoplasmic (gpdh-2)
2. alpha-Linolenoyl-CoA + Glycerol 3-phosphate => Coenzyme A + LPA(18:3(9Z,12Z,15Z)/0:0); catalyst: Probable glycerol-3-phosphate acyltransferase, mitochondrial (acl-6)
3. alpha-Linolenoyl-CoA + LPA(18:3(9Z,12Z,15Z)/0:0) => Coenzyme A + PA(18:3(9Z,12Z,15Z)/18:3(9Z,12Z,15Z)); catalyst: Putative 1-acyl-sn-glycerol-3-phosphate acyltransferase acl-1 (acl-1)
4. Transport: PA(18:3(9Z,12Z,15Z)/18:3(9Z,12Z,15Z)) [Mitochondrial Outer Membrane] => PA(18:3(9Z,12Z,15Z)/18:3(9Z,12Z,15Z)) [Mitochondrial Inner Membrane]
5. Cytidine triphosphate + PA(18:3(9Z,12Z,15Z)/18:3(9Z,12Z,15Z)) => CDP-DG(18:3(9Z,12Z,15Z)/18:3(9Z,12Z,15Z)) + Pyrophosphate; catalyst: Phosphatidate cytidylyltransferase (cdgs-1); EC 2.7.7.41
6. CDP-DG(18:3(9Z,12Z,15Z)/18:3(9Z,12Z,15Z)) + Glycerol 3-phosphate => Cytidine monophosphate + PGP(18:3(9Z,12Z,15Z)/18:3(9Z,12Z,15Z)); catalyst: CDP-diacylglycerol--glycerol-3-phosphate 3-phosphatidyltransferase (pgs-1); EC 2.7.8.5
7. Water + PGP(18:3(9Z,12Z,15Z)/18:3(9Z,12Z,15Z)) => PG(18:3(9Z,12Z,15Z)/18:3(9Z,12Z,15Z)) + Phosphate; catalyst: Uncharacterized protein (F13D11.3)
8. CDP-DG(18:3(9Z,12Z,15Z)/20:0) + PG(18:3(9Z,12Z,15Z)/18:3(9Z,12Z,15Z)) => Cytidine monophosphate + CL(18:3(9Z,12Z,15Z)/18:3(9Z,12Z,15Z)/18:3(9Z,12Z,15Z)/20:0); catalyst: Probable cardiolipin synthase (CMP-forming) (crls-1)

## Linked pathways
Glycolysis via Dihydroxyacetone phosphate

## Proteins
Probable glycerol-3-phosphate dehydrogenase 2 (gpdh-2, P34517); Probable cardiolipin synthase (CMP-forming) (crls-1, O01916); Uncharacterized protein (F13D11.3, Q19388); CDP-diacylglycerol--glycerol-3-phosphate 3-phosphatidyltransferase (pgs-1, Q9BL79); Phosphatidate cytidylyltransferase (cdgs-1, P53439); Putative 1-acyl-sn-glycerol-3-phosphate acyltransferase acl-1 (acl-1, Q93841); Probable glycerol-3-phosphate acyltransferase, mitochondrial (acl-6, Q22949)

## Metabolites
CDP-DG(18:3(9Z,12Z,15Z)/18:3(9Z,12Z,15Z)); CDP-DG(18:3(9Z,12Z,15Z)/20:0); CL(18:3(9Z,12Z,15Z)/18:3(9Z,12Z,15Z)/18:3(9Z,12Z,15Z)/20:0); Coenzyme A; Cytidine monophosphate; Cytidine triphosphate; Dihydroxyacetone phosphate; Glycerol 3-phosphate; Hydrogen Ion; LPA(18:3(9Z,12Z,15Z)/0:0); NAD; NADH; PA(18:3(9Z,12Z,15Z)/18:3(9Z,12Z,15Z)); PG(18:3(9Z,12Z,15Z)/18:3(9Z,12Z,15Z)); PGP(18:3(9Z,12Z,15Z)/18:3(9Z,12Z,15Z)); Phosphate; Pyrophosphate; Water; alpha-Linolenoyl-CoA